Pathway: Ubiquinone and other terpenoid-quinone biosynthesis - Gardnerella vaginalis ATCC 14019
KEGG pathway gvg00130
Organism: Gardnerella vaginalis ATCC 14019 (Prokaryotes > Bacteria > Actinomycetota > Gardnerella)
The steps and any description are KEGG's general ones. This genome's genes are matched to them by orthology.
Class: Metabolism > Metabolism of cofactors and vitamins

Ubiquinone (UQ), also called coenzyme Q, and plastoquinone (PQ) are electron carriers in oxidative phosphorylation and photosynthesis, respectively. The quinoid nucleus of ubiquinone is derived from the shikimate pathway; 4-hydroxybenzoate is directly formed from chorismate in bacteria, while it can be formed from either chorismate or tyrosine in yeast. The following biosynthesis of terpenoid moiety involves reactions of prenylation, decarboxylation, and three hydroxylations alternating with three methylations. The order of these reactions are somewhat different between bacteria and yeast. Phylloquinone (vitamin K1), menaquinone (vitamin K2), and tocopherol (vitamin E) are fat-soluble vitamins. Phylloquinone is a compound present in all photosynthetic plants serving as a cofactor for photosystem I-mediated electron transport. Menaquinone is an obligatory component of the electron-transfer pathway in bacteria.

## Reactions
- 1,4-Dihydroxy-2-naphthoate + all-trans-Polyprenyl diphosphate => Demethylmenaquinol. all-trans-Polyprenyl diphosphate + 1,4-Dihydroxy-2-naphthoate <=> Demethylmenaquinol + Diphosphate + CO2 (R10757, EC 2.5.1.74). Catalysed by 1,4-dihydroxy-2-naphthoate polyprenyltransferase: HMPREF0421_20560.
- 6-Amino-6-deoxyfutalosine => Futalosine. 6-Amino-6-deoxyfutalosine + H2O <=> Futalosine + Ammonia (R10695, EC 3.5.4.40). Catalysed by aminodeoxyfutalosine deaminase: HMPREF0421_20381.
